Pathway: Oxidative phosphorylation - Staphylococcus aureus subsp. aureus ST228/16125 (MRSA)
KEGG pathway sauw00190
Organism: Staphylococcus aureus subsp. aureus ST228/16125 (MRSA) (Prokaryotes > Bacteria > Bacilli > Staphylococcus)
Projected from a reference pathway through KEGG orthologs, so not all of it need apply to this organism.
Class: Metabolism > Energy metabolism

Reactions
Succinate + Quinone => Fumarate + Hydroquinone. Quinone + Succinate <=> Hydroquinone + Fumarate (R02164, EC 1.3.5.1). Catalysed by succinate dehydrogenase flavoprotein subunit: sdhA (SAI5S5_1008140); succinate dehydrogenase iron-sulfur subunit: sdhB (SAI5S5_1008150); succinate dehydrogenase cytochrome b subunit: sdhC (SAI5S5_1008130).

Other genes on the map
SAI5S5_1006550: NADH dehydrogenase-like protein SACOL0944 [K03885; EC 1.6.5.9]
ctaB (SAI5S5_1007910): Protoheme IX farnesyltransferase [K02257; EC 2.5.1.141]
SAI5S5_1007900: Probable heme O-oxygenase [K02259; EC 1.17.99.9]
qoxC (SAI5S5_1007460): Probable quinol oxidase subunit 3 [K02828; EC 7.1.1.5]
qoxB (SAI5S5_1007470): Probable quinol oxidase subunit 1 [K02827; EC 7.1.1.5]
qoxA (SAI5S5_1007480): Probable quinol oxidase subunit 2 [K02826; EC 7.1.1.5]
SAI5S5_1007670: Cytochrome
ubiquinol: oxidase subunit 1 homolog [K00425; EC 7.1.1.7]
SAI5S5_1007680: MW0969 protein [K00426; EC 7.1.1.7]
atpA (SAI5S5_1015440): ATP synthase subunit alpha [K02111; EC 7.1.2.2, 7.2.2.1]
atpD (SAI5S5_1015420): ATP synthase subunit beta [K02112; EC 7.1.2.2, 7.2.2.1]
atpG (SAI5S5_1015430): ATP synthase gamma chain [K02115]
atpH (SAI5S5_1015450): ATP synthase subunit delta [K02113]
atpB (SAI5S5_1015470): ATP synthase subunit a [K02108]
atpF (SAI5S5_1015460): ATP synthase subunit b [K02109]
ppaC (SAI5S5_1014520): Probable manganese-dependent inorganic pyrophosphatase [K15986; EC 3.6.1.1]
